One subsystem of AGORA2 Streptococcus agalactiae GB00640, a genome-scale metabolic model of Streptococcus agalactiae GB00640, version 2.01: 5 reactions and 4 genes.

1. L-Glutamate 5-Semialdehyde Dehydratase (Spontaneous)
   L-Glutamate 5-semialdehyde → 1-Pyrroline-5-carboxylate + Water + proton  (cytosol)

2. Glycine Amidinotransferase, Cytosolic, EC 2.1.4.1
   L-arginine + Glycine ⇌ guanidinoacetic acid + Ornithine  (cytosol)
   Genes: SAG0334_RS113810 or SAG0334_RS116470

3. ornithine carbamoyltransferase, EC 2.1.3.3
   Carbamoyl phosphate + Ornithine ⇌ L-citrulline + proton + hydrogenphosphate  (cytosol)
   Genes: 1154925.3.1217_21.peg or 1154925.3.1256_21.peg

4. Ornithine Decarboxylase, EC 4.1.1.17
   proton + Ornithine → Carbon dioxide + Putrescine  (cytosol)

5. Spermidine Synthase, EC 2.5.1.16
   S-Adenosylmethioninamine + Putrescine → 5-Methylthioadenosine + proton + Spermidine  (cytosol)

Subsystem: Urea cycle